Pentose phosphate pathway in Dolosicoccus paucivorans
Subsystem of 84521.0 (lanl/friendlyNets), a genome-scale metabolic model of Dolosicoccus paucivorans. It holds 13 reactions and 13 genes.
The model file names no subsystems; reactions are grouped by the subsystem or pathway that their identifiers have in BiGG, VMH, KEGG or MetaCyc, so a group may be only a fragment of its pathway.

1. 2-dehydro-3-deoxy-D-gluconate-6-phosphate D-glyceraldehyde-3-phosphate-lyase (rxn03884_c0), EC 4.1.2.-, 4.1.2.14
   2-Keto-3-deoxy-6-phosphogluconate <=> Pyruvate + Glyceraldehyde3-phosphate  (cytosol)
   Genes: WP_092085744.1

2. sedoheptulose-7-phosphate:D-glyceraldehyde-3-phosphate glyceronetransferase (rxn01333_c0), EC 2.2.1.2
   Sedoheptulose7-phosphate + Glyceraldehyde3-phosphate <=> D-fructose-6-phosphate + D-Erythrose4-phosphate  (cytosol)
   Genes: WP_102227372.1

3. 2-deoxy-D-ribose-5-phosphate acetaldehyde-lyase (D-glyceraldehyde-3-phosphate-forming) (rxn00784_c0), EC 4.1.2.4
   deoxyribose-5-phosphate <=> Acetaldehyde + Glyceraldehyde3-phosphate  (cytosol)
   Genes: WP_092085001.1

4. Sedoheptulose-7-phosphate:D-glyceraldehyde-3-phosphate glycolaldehyde transferase (rxn01200_c0), EC 2.2.1.1
   Glyceraldehyde3-phosphate + Sedoheptulose7-phosphate <=> ribose-5-phosphate + D-Xylulose5-phosphate  (cytosol)
   Genes: WP_092086585.1

5. D-ribose-5-phosphate aldose-ketose-isomerase (rxn00777_c0), EC 5.3.1.6
   ribose-5-phosphate <=> D-Ribulose5-phosphate  (cytosol)
   Genes: WP_257993338.1

6. D-Ribulose-5-phosphate 3-epimerase (rxn01116_c0), EC 5.1.3.1
   D-Ribulose5-phosphate <=> D-Xylulose5-phosphate  (cytosol)
   Genes: WP_102227600.1

7. ATP:D-ribose-5-phosphate diphosphotransferase (rxn00770_c0), EC 2.7.6.1
   ATP + ribose-5-phosphate <=> AMP + H+ + PRPP  (cytosol)
   Genes: WP_234970812.1

8. D-Ribose 1,5-phosphomutase (rxn00778_c0), EC 5.4.2.2, 5.4.2.7
   Ribose 1-phosphate <=> ribose-5-phosphate  (cytosol)
   Genes: WP_102227287.1

9. ATP:D-ribose 5-phosphotransferase (rxn00772_c0), EC 2.7.1.15
   ATP + D-Ribose => ADP + H+ + ribose-5-phosphate  (cytosol)
   Genes: WP_102227357.1 or WP_102227367.1 or WP_092084392.1

10. 6-Phospho-D-glucono-1,5-lactone lactonohydrolase (rxn01476_c0), EC 3.1.1.31
   6-phospho-D-glucono-1-5-lactone + H2O => H+ + 6-Phospho-D-gluconate  (cytosol)
   Genes: WP_180955496.1

11. 6-Phospho-D-gluconate:NADP+ 2-oxidoreductase (decarboxylating) (rxn01115_c0), EC 1.1.1.351, 1.1.1.44
   NADP + 6-Phospho-D-gluconate => NADPH + CO2 + D-Ribulose5-phosphate  (cytosol)
   Genes: WP_102227348.1

12. 2-Deoxy-D-ribose 1-phosphate 1,5-phosphomutase (rxn01986_c0), EC 5.4.2.7
   deoxyribose-1-phosphate <=> deoxyribose-5-phosphate  (cytosol)
   Genes: WP_102227287.1

13. Deoxyribokinase (rxn01987_c0), EC 2.7.1.15
   ADP + H+ + deoxyribose-5-phosphate <=> Thyminose + ATP  (cytosol)
   Genes: WP_102227357.1 or WP_102227367.1 or WP_092084392.1

Genes: WP_092085744.1, WP_257993338.1, WP_102227357.1, WP_102227367.1, WP_092084392.1, WP_102227600.1, WP_180955496.1, WP_102227372.1, WP_102227287.1, WP_092085001.1, WP_234970812.1, WP_102227348.1, WP_092086585.1